# Sulfur cycle - Pongo pygmaeus (Bornean orangutan)
KEGG pathway ppyg01320
Organism: Pongo pygmaeus (Bornean orangutan) (Eukaryotes > Animals > Mammals > Primates)
The steps and any description are KEGG's general ones. This genome's genes are matched to them by orthology.
Class: Pathway map

[Reactions]
* Sulfate => Adenylyl sulfate. ATP + Sulfate <=> Diphosphate + Adenylyl sulfate (R00529, EC 2.7.7.4). Catalysed by 3'-phosphoadenosine 5'-phosphosulfate synthase: PAPSS1 (129035797), PAPSS2 (129044891).
* Adenylyl sulfate => 3'-Phosphoadenylyl sulfate. ATP + Adenylyl sulfate <=> ADP + 3'-Phosphoadenylyl sulfate (R00509, EC 2.7.1.25). Catalysed by 3'-phosphoadenosine 5'-phosphosulfate synthase: PAPSS1, PAPSS2.
